Organism: Homo sapiens
Category: Metabolic

Description:
A triglyceride (TG, triacylglycerol, TAG, or triacylglyceride) is an ester derived from glycerol and three fatty acids. Triglycerides are the main constituents of body fat in humans and other animals, as well as vegetable fat. They are also present in the blood to enable the bidirectional transference of adipose fat and blood glucose from the liver, and are a major component of human skin oils. (Wikipedia) De novo biosynthesis of triglycerides is also known as the phosphatidic acid pathway, and it is mainly associated with the liver and adipose tissue. All membrane-localized enzymes are coloured dark green in the image. First, dihydroxyacetone phosphate (or glycerone phosphate) from glycolysis is used by the cytosolic enzyme glycerol-3-phosphate dehydrogenase [NAD(+)] to synthesize sn-glycerol 3-phosphate. Second, the mitochondrial outer membrane enzyme glycerol-3-phosphate acyltransferase esterifies an acyl-group to the sn-1 position of sn-glycerol 3-phosphate to form 1-acyl-sn-glycerol 3-phosphate (lysophosphatidic acid or LPA). The next three steps are localized to the endoplasmic reticulum membrane. The enzyme 1-acyl-sn-glycerol-3-phosphate acyltransferase converts LPA into phosphatidic acid (1,2-diacyl-sn-glycerol 3-phosphate) by esterifying an acyl-group to the sn-2 position of the glycerol backbone. Next, magnesium-dependent phosphatidate phosphatase catalyzes the conversion of phosphatidic acid into diacylglycerol. Last, the enzyme diacylglycerol O-acyltransferase synthesizes triacylglycerol from diacylglycerol and a fatty acyl-CoA.

Steps:
1. NADH + Dihydroxyacetone phosphate + Hydrogen Ion => NAD + Glycerol 3-phosphate; catalysed by Glycerol-3-phosphate dehydrogenase [NAD(+)], cytoplasmic (GPD1)
2. Nervonoyl-CoA + Glycerol 3-phosphate => Coenzyme A + LPA(24:1(15Z)/0:0); catalysed by Glycerol-3-phosphate acyltransferase 1, mitochondrial (GPAM)
3. gamma-Linolenoyl-CoA + LPA(24:1(15Z)/0:0) => Coenzyme A + PA(24:1(15Z)/18:3(6Z,9Z,12Z)); catalysed by 1-acyl-sn-glycerol-3-phosphate acyltransferase alpha (AGPAT1)
4. PA(24:1(15Z)/18:3(6Z,9Z,12Z)) + Water => DG(24:1(15Z)/18:3(6Z,9Z,12Z)/0:0) + Phosphate; catalysed by Phosphatidate phosphatase LPIN1 (LPIN1)
5. DG(24:1(15Z)/18:3(6Z,9Z,12Z)/0:0) + gamma-Linolenoyl-CoA => Coenzyme A + TG(24:1(15Z)/18:3(6Z,9Z,12Z)/18:3(6Z,9Z,12Z)); catalysed by Diacylglycerol O-acyltransferase 1 (DGAT1)

Linked pathways:
Glycolysis via Dihydroxyacetone phosphate

Proteins:
Glycerol-3-phosphate acyltransferase 1, mitochondrial (GPAM, Q9HCL2); Glycerol-3-phosphate dehydrogenase [NAD(+)], cytoplasmic (GPD1, P21695); 1-acyl-sn-glycerol-3-phosphate acyltransferase alpha (AGPAT1, Q99943); Diacylglycerol O-acyltransferase 1 (DGAT1, O75907); Phosphatidate phosphatase LPIN1 (LPIN1, Q14693)

Metabolites:
Coenzyme A; DG(24:1(15Z)/18:3(6Z,9Z,12Z)/0:0); Dihydroxyacetone phosphate; Glycerol 3-phosphate; Hydrogen Ion; LPA(24:1(15Z)/0:0); NAD; NADH; Nervonoyl-CoA; PA(24:1(15Z)/18:3(6Z,9Z,12Z)); Phosphate; TG(24:1(15Z)/18:3(6Z,9Z,12Z)/18:3(6Z,9Z,12Z)); Water; gamma-Linolenoyl-CoA

References:
PMID 18238778, PMID 21873652, PMID 16214399, PMID 8944226, PMID 24549054, PMID 7772607, PMID 14702039, PMID 17974005

Pathway: De Novo Triacylglycerol Biosynthesis TG(24:1(15Z)/18:3(6Z,9Z,12Z)/18:3(6Z,9Z,12Z)) (SMP0023987, PW024862)